Anaplerotic Reactions in Kurthia senegalensis type strain JC8E
Subsystem of EMBL GEMs Kurthia senegalensis type strain JC8E, a genome-scale metabolic model of Kurthia senegalensis type strain JC8E. It holds 5 reactions and 5 genes.
The model file names no subsystems; reactions are grouped by the subsystem or pathway that their identifiers have in BiGG, VMH, KEGG or MetaCyc, so a group may be only a fragment of its pathway.

1. Isocitrate lyase, EC 4.1.3.1
   Isocitrate → Glyoxylate + Succinate  (cytosol)
   Genes: WP_010301888.1

2. Malate synthase, EC 2.3.3.9
   Acetyl-CoA + Glyoxylate + H2O → CoA + H+ + L-Malate  (cytosol)
   Genes: WP_010301886.1

3. Inorganic diphosphatase, EC 3.6.1.1
   H2O + Diphosphate → H+ + 2 Phosphate  (cytosol)
   Genes: WP_010301930.1 or WP_010307364.1

4. Inorganic triphosphatase, EC 3.6.1.25
   H2O + Inorganic triphosphate → H+ + Phosphate + Diphosphate  (cytosol)
   Genes: WP_010301930.1

5. Phosphoenolpyruvate carboxykinase, EC 4.1.1.49
   ATP + Oxaloacetate → ADP + CO2 + Phosphoenolpyruvate  (cytosol)
   Genes: WP_010303914.1